One subsystem of Path2Models BMID000000141132, a genome-scale metabolic model of Acidithiobacillus ferrivorans SS3: 2 reactions and 1 gene.
The model assigns no subsystems; reactions are grouped by the KEGG pathway of their KEGG reaction, so a group may be only a fragment of its pathway. Arrows are two-way because the pipeline did not curate directions.

reaction | equation | compartment | EC | gene rule | PMID
4-fluoromuconolactone lactonohydrolase | H2O + 4-Fluoromuconolactone <=> 2 H(+) + maleylacetate + fluoride | intracellular | 3.1.1.45 | Acife_1209 | -
5-fluoromuconolactone lactonohydrolase | H2O + 5-Fluoromuconolactone <=> 2 H(+) + maleylacetate + fluoride | intracellular | 3.1.1.45 | Acife_1209 | -

Subsystem: Fluorobenzoate degradation